Leaf33 (apachecolab/GEM-Generation-Pipeline): Benzoate degradation
Organism: an organism or community that the file does not name
5 reactions and 2 genes.

- Coenzyme A + 3-Oxoadipyl-CoA => Acetyl-CoA + Succinyl-CoA in the cytosol. 3-oxoadipyl-CoA thiolase (EC 2.3.1.16, 2.3.1.174), encoded by WP_056423340.1. Rhea 19481, 19482; KEGG R00829; MetaNetX MNXR190462.
- Catechol + O_2 => Cis,cis-Muconate + 2 H+ in the cytosol. Catechol 1,2-dioxygenase; (EC 1.13.11.1), no gene assigned. Rhea 23852, 23853; MetaNetX MNXR153137.
- Cis,cis-Muconate + H+ <=> Mucolactone in the cytosol. Muconate cycloisomerase (EC 5.5.1.1), no gene assigned. Rhea 10640, 10641; MetaNetX MNXR145732.
- Mucolactone <=> 5-Oxo-4,5-dihydrofuran-2-acetate in the cytosol. Mucolactone isomerase (EC 5.3.3.4), no gene assigned. Rhea 31123, 31124; MetaNetX MNXR145738.
- 5-Oxo-4,5-dihydrofuran-2-acetate + H_2O => 3-Oxoadipate + H+ in the cytosol. 3-oxoadipate enol-lactone hydrolase (EC 3.1.1.24), encoded by WP_056422952.1. Rhea 10184, 10185; KEGG R02991; MetaNetX MNXR102247.